Pathway: Sulfur cycle - Salmonella bongori serovar 48:z41:--
KEGG pathway sbv01320
Organism: Salmonella bongori serovar 48:z41:-- (Prokaryotes > Bacteria > Enterobacteria > Salmonella)
The steps and any description are KEGG's general ones. This genome's genes are matched to them by orthology.
Class: Pathway map

## Assimilatory sulfate reduction, sulfate => H2S (module M00176, complete in this genome)
1) Sulfate => Adenylyl sulfate. ATP + Sulfate <=> Diphosphate + Adenylyl sulfate (R00529, EC 2.7.7.4). Catalysed by sulfate adenylyltransferase subunit 1: cysN (N643_12470); sulfate adenylyltransferase subunit 2: N643_12475.
2) Adenylyl sulfate => 3'-Phosphoadenylyl sulfate. ATP + Adenylyl sulfate <=> ADP + 3'-Phosphoadenylyl sulfate (R00509, EC 2.7.1.25). Catalysed by adenylylsulfate kinase: N643_12465.
3) 3'-Phosphoadenylyl sulfate => Sulfite. Thioredoxin + 3'-Phosphoadenylyl sulfate <=> Thioredoxin disulfide + Sulfite + Adenosine 3',5'-bisphosphate (R02021, EC 1.8.4.8). Catalysed by phosphoadenosine phosphosulfate reductase: N643_12530.
4) Sulfite => Hydrogen sulfide. Hydrogen sulfide + 3 NADP+ + 3 H2O <=> Sulfite + 3 NADPH + 3 H+ (R00858, EC 1.8.1.2). Catalysed by sulfite reductase (NADPH) flavoprotein alpha-component: cysJ (N643_12540); sulfite reductase (NADPH) hemoprotein beta-component: N643_12535.

## Further reactions
- Hydrogen sulfide => L-Cysteine. O-Acetyl-L-serine + Hydrogen sulfide <=> L-Cysteine + Acetate (R00897, EC 2.5.1.47). Catalysed by cysteine synthase: N643_01925, N643_10825.

## Modules complete in this genome
- Cysteine biosynthesis, serine => cysteine (M00021)
- Assimilatory sulfate reduction, sulfate => H2S (M00176)
